Valine, leucine, and isoleucine metabolism in an organism or community that the file does not name
Subsystem of GCF_019125695.1 (pascalaldo/bigg_models_data), a genome-scale metabolic model of an organism or community that the file does not name. It holds 17 reactions and 15 genes.
The model file names no subsystems; reactions are grouped by the subsystem or pathway that their identifiers have in BiGG, VMH, KEGG or MetaCyc, so a group may be only a fragment of its pathway.

1. Dihydroxy-acid dehydratase (2,3-dihydroxy-3-methylbutanoate) (DHAD1), EC 4.2.1.9
   (R)-2,3-Dihydroxy-3-methylbutanoate -> 3-Methyl-2-oxobutanoate + H2O  (cytosol)
   Genes: CLOINNGCF_019125695_06295

2. 2-isopropylmalate synthase (IPPS), EC 2.3.3.13
   3-Methyl-2-oxobutanoate + Acetyl-CoA + H2O -> 3-Carboxy-3-hydroxy-4-methylpentanoate + CoA + H+  (cytosol)
   Genes: CLOINNGCF_019125695_08600

3. 2-isopropylmalate hydratase (IPPMIb), EC 4.2.1.33
   2-Isopropylmaleate + H2O <-> 3-Carboxy-3-hydroxy-4-methylpentanoate  (cytosol)
   Genes: CLOINNGCF_019125695_08590 and CLOINNGCF_019125695_08595

4. Valine transaminase (VALTA), EC 2.6.1.42, 2.6.1.6
   2-Oxoglutarate + L-Valine <-> 3-Methyl-2-oxobutanoate + L-Glutamate  (cytosol)
   Genes: CLOINNGCF_019125695_04425

5. Valine-pyruvate aminotransferase (VPAMTr), EC 2.6.1.66
   3-Methyl-2-oxobutanoate + L-Alanine <-> Pyruvate + L-Valine  (cytosol)
   Genes: CLOINNGCF_019125695_06235

6. 2-aceto-2-hydroxybutanoate synthase (ACHBS), EC 2.2.1.6
   2-Oxobutanoate + H+ + Pyruvate -> (S)-2-Aceto-2-hydroxybutanoate + CO2  (cytosol)
   Genes: CLOINNGCF_019125695_06310 or CLOINNGCF_019125695_09110 or CLOINNGCF_019125695_09115 or (CLOINNGCF_019125695_06310 and CLOINNGCF_019125695_09115) or (CLOINNGCF_019125695_09110 and CLOINNGCF_019125695_09115)

7. Ketol-acid reductoisomerase (2-Acetolactate) (KARA2), EC 1.1.1.86
   (S)-2-Aceto-2-hydroxybutanoate + H+ + NADPH <-> (R)-2,3-Dihydroxy-3-methylpentanoate + NADP+  (cytosol)
   Genes: CLOINNGCF_019125695_06300

8. Dihydroxy-acid dehydratase (2,3-dihydroxy-3-methylpentanoate) (DHAD2), EC 4.2.1.9
   (R)-2,3-Dihydroxy-3-methylpentanoate -> (S)-3-Methyl-2-oxopentanoate + H2O  (cytosol)
   Genes: CLOINNGCF_019125695_06295

9. Isoleucine transaminase (ILETA), EC 2.6.1.42
   2-Oxoglutarate + L-Isoleucine <-> (S)-3-Methyl-2-oxopentanoate + L-Glutamate  (cytosol)
   Genes: CLOINNGCF_019125695_04425

10. Leucine transaminase (LEUTA), EC 2.6.1.42, 2.6.1.6, 2.6.1.67
   2-Oxoglutarate + L-Leucine <-> 4-Methyl-2-oxopentanoate + L-Glutamate  (cytosol)
   Genes: CLOINNGCF_019125695_04425

11. Acetolactate synthase (ACLS), EC 2.2.1.6
   H+ + 2 Pyruvate -> (S)-2-Acetolactate + CO2  (cytosol)
   Genes: CLOINNGCF_019125695_06310 or CLOINNGCF_019125695_09110 or CLOINNGCF_019125695_09115 or (CLOINNGCF_019125695_09110 and CLOINNGCF_019125695_09115)

12. Ketol-acid reductoisomerase (2,3-dihydroxy-3-methylbutanoate) (KARA1), EC 1.1.1.383, 1.1.1.86
   (R)-2,3-Dihydroxy-3-methylbutanoate + NADP+ <-> (S)-2-Acetolactate + H+ + NADPH  (cytosol)
   Genes: CLOINNGCF_019125695_06300

13. 3-isopropylmalate dehydrogenase (IPMD), EC 1.1.1.85
   3-Carboxy-2-hydroxy-4-methylpentanoate + NAD+ -> 3-Carboxy-4-methyl-2-oxopentanoate + H+ + NADH  (cytosol)
   Genes: CLOINNGCF_019125695_03840 or CLOINNGCF_019125695_08585

14. 2-Oxo-4-methyl-3-carboxypentanoate decarboxylation (OMCDC), EC 1.1.1.85
   3-Carboxy-4-methyl-2-oxopentanoate + H+ -> 4-Methyl-2-oxopentanoate + CO2  (cytosol)
   Genes: CLOINNGCF_019125695_03840 or CLOINNGCF_019125695_08585 (can also be spontaneous)

15. 3-isopropylmalate dehydratase (IPPMIa), EC 4.2.1.33
   3-Carboxy-2-hydroxy-4-methylpentanoate <-> 2-Isopropylmaleate + H2O  (cytosol)
   Genes: CLOINNGCF_019125695_08590 and CLOINNGCF_019125695_08595

16. MB2CFO
   FAD + 2-methylbutanoyl-CoA -> Trans-2-Methylbut-2-enoyl-CoA + FADH2 + 4 H+  (cytosol)
   Genes: CLOINNGCF_019125695_09495

17. L-threonine deaminase (THRD_L), EC 4.3.1.19
   L-Threonine -> 2-Oxobutanoate + Ammonium  (cytosol)
   Genes: CLOINNGCF_019125695_06315 or CLOINNGCF_019125695_15205

Genes: CLOINNGCF_019125695_06310, CLOINNGCF_019125695_09110, CLOINNGCF_019125695_09115, CLOINNGCF_019125695_06295, CLOINNGCF_019125695_04425, CLOINNGCF_019125695_03840, CLOINNGCF_019125695_08585, CLOINNGCF_019125695_08590, CLOINNGCF_019125695_08595, CLOINNGCF_019125695_08600, CLOINNGCF_019125695_06300, CLOINNGCF_019125695_09495, CLOINNGCF_019125695_06315, CLOINNGCF_019125695_15205, CLOINNGCF_019125695_06235